One subsystem of AGORA2 Bacillus cereus 95, a genome-scale metabolic model of Bacillus cereus 95, version 2.01: 3 reactions and 11 genes.

1. Propanoyl Coenzyme A C-Acyltransferase cytosolic
   3a,7a-Dihydroxy-5b-24-oxocholestanoyl-CoA + CoA => chenodeoxycholoyl coenzyme a + Propanoyl-CoA  (cytosol)
   Genes: WP_001084180.1

2. Palmitoyl Coenzyme A Hydrolase
   choloyl-CoA(4-) + H2O => Cholate + CoA + H+  (cytosol)
   Genes: BCERE0016_RS11515 or WP_000134908.1

3. Alcohol Dehydrogenase Bile Acid Biosynthesis
   NAD+ + 5beta-cholestane-3alpha,7alpha,26-triol <=> H+ + NADH + 3alpha,7alpha-dihydroxy-5beta-cholestan-26-al  (cytosol)
   Genes: BCERE0016_RS23335 or WP_000437346.1 or BCERE0016_RS11090 or WP_000645283.1 or WP_001158492.1 or BCERE0016_RS27365 or WP_000546077.1 or WP_000644533.1

Genes: WP_001084180.1, BCERE0016_RS11515, WP_000134908.1, BCERE0016_RS23335, WP_000437346.1, BCERE0016_RS11090, WP_000645283.1, WP_001158492.1, BCERE0016_RS27365, WP_000546077.1, WP_000644533.1

Subsystem: Bile acid synthesis